Nitrogen metabolism in Alistipes onderdonkii subsp. vulgaris
Subsystem of 2585117.3 (emmamglass/ProbioticsAndWomensHealth), a genome-scale metabolic model of Alistipes onderdonkii subsp. vulgaris. It holds 4 reactions and 10 genes.
The model file names no subsystems; reactions are grouped by the subsystem or pathway that their identifiers have in BiGG, VMH, KEGG or MetaCyc, so a group may be only a fragment of its pathway.
The model names genes by KEGG entries, such as aok:A3BBH6_04210. These are probably homologs, not this organism's own genes.

- Carbamate + ATP <-> ADP + Carbamoylphosphate in the cytosol. ATP:carbamate phosphotransferase (EC 2.7.2.2), encoded by aok:A3BBH6_04210 or aok:A3BBH6_04220 or haxi:HAALTHF_04080n.
- Ethylnitronate + O2 + H+ + FMNH2 <-> Nitrite + H2O + FMN + Acetaldehyde in the cytosol. ethylnitronate:oxygen 2-oxidoreductase (nitrite-forming) (EC 1.13.12.16), encoded by aok:A3BBH6_23650 or bao:BAMF_2926.
- N2 + 16 H2O + 16 ATP + 8 Reducedferredoxin <-> 16 ADP + 16 Phosphate + 2 NH3 + 6 H+ + 8 Oxidizedferredoxin + H2 in the cytosol. reduced ferredoxin:dinitrogen oxidoreductase (ATP-hydrolysing) (EC 1.18.6.1), encoded by mey:TM49_15590 or rto:RTO_03610 or mzi:HWN40_01995.
- Hydroxylamine + NADH + 2 H+ -> H2O + NAD + NH3 in the cytosol. Hydroxylamine Reductase (Nadh) (EC 1.7.1.10, 1.7.99.1), encoded by metc:MTCT_1320 or mew:MSWAN_2151.